Reactions with no subsystem in Escherichia coli 99 0839
Subsystem of AGORA2 Escherichia coli 99 0839, a genome-scale metabolic model of Escherichia coli 99 0839, version 2.01. It holds 39 reactions and 21 genes.

reaction | equation | compartment | EC | gene rule | PMID
ATPS4pp: ATP synthase (four protons for one ATP), periplasmatic | ADP [cytosol] + 4 H+ [periplasm] + phosphate [cytosol] -> ATP [cytosol] + H2O [cytosol] + 3 H+ [cytosol] | several | - | - | -
CYTBDpp: cytochrome oxidase bd (ubiquinol-8: 2 protons), periplasmatic | 2 H+ [cytosol] + 0.5 O2 [cytosol] + Ubiquinol-8 [cytosol] -> H2O [cytosol] + 2 H+ [periplasm] + Ubiquinone-8 [cytosol] | several | - | - | -
FDH2pp: formate dehydrogenase (quinone-8: 2 protons), periplasmatic | Formate [cytosol] + 3 H+ [cytosol] + Ubiquinone-8 [cytosol] -> CO2 [cytosol] + 2 H+ [periplasm] + Ubiquinol-8 [cytosol] | several | - | - | -
FDMO: FMNH2-dependent monooxygenase | Reduced FMN + Isethionic acid + O2 -> FMN + glycolaldehyde + H2O + H+ + Sulfite | cytosol | 1.14.14.5 | WP_000055981.1 or BC42_RS18180 | -
FDMO2: FMNH2-dependent monooxygenase (methanesulfonate) | Reduced FMN + methanesulfonate + O2 -> formaldehyde + FMN + H2O + H+ + Sulfite | cytosol | 1.14.14.34, 1.14.14.5, 1.14.14. | BC42_RS18180 or WP_000055981.1 | -
FDMO3: FMNH2-dependent monooxygenase (ethanesulfonate) | ethanesulfonate + Reduced FMN + O2 -> Acetaldehyde + FMN + H2O + H+ + Sulfite | cytosol | - | WP_000055981.1 or BC42_RS18180 | -
FDMO4: FMNH2-dependent monooxygenase (butanesulfonate) | butanesulfonate + Reduced FMN + O2 -> Butanal + FMN + H2O + H+ + Sulfite | cytosol | 1.14.14.5 | WP_000055981.1 or BC42_RS18180 | -
FDMO5: FMN-dependent monooxygenase (hexanesulfonate) | Reduced FMN + hexanesulfonate + O2 -> FMN + H2O + H+ + hexanal + Sulfite | cytosol | - | BC42_RS18180 or WP_000055981.1 | -
FDMO6: FMNH2-dependent monooxygenase (sulfoacetate) | Reduced FMN + O2 + sulfoacetate -> FMN + glyoxylate + H2O + H+ + Sulfite | cytosol | - | BC42_RS18180 or WP_000055981.1 | -
FE2DH: Fe2 NAD oxidoreductase | 2 Fe2+ + H+ + NAD+ <-> 2 Fe3+ + NADH | cytosol | - | BC42_RS18840 | -
bio1 | 0.0030965 10-Formyltetrahydrofolate + 0.0030965 2-Demethylmenaquinone 8 + 0.0030965 5-Methyltetrahydrofolate + 0.0030965 acyl carrier protein + 0.025011 Peptidoglycan polymer (n subunits) + 0.0030965 Adenosylcobalamin + 0.42793 L-alanine + 0.0030965 S-Adenosyl-L-methionine + 0.2467 L-arginine + 0.20083 L-asparagine + 0.20083 L-aspartate + 40.1102 ATP + 0.0030965 calcium(2+) + 0.0030965 Chloride + 0.010648 cardiolipin (tetraoctadecanoyl, n-C18:0) + 0.010648 cardiolipin (14-methyl-hexadecanoyl, anteiso-C17) + 0.010648 cardiolipin (15-methyl-hexadecanoyl, iso-C17) + 0.0030965 CoA + 0.0030965 Co2+ + 0.025011 core oligosaccharide lipid A + 0.084104 CTP + 0.0030965 Cu2+ + 0.076147 L-cysteine + 0.015925 dATP + 0.016117 dCTP + 0.016117 dGTP + DNA replication + 0.02504 dTDP-L-rhamnose + 0.015925 dTTP + 0.0030965 FAD + 0.0030965 Fe2+ + 0.0030965 Fe3+ + 0.21909 L-glutamine + 0.21909 L-glutamate + 0.50987 Glycine + 0.0030965 Reduced glutathione + 0.13541 GTP + 35.5403 H2O + 0.079264 L-histidine + 0.2418 L-isoleucine + 0.0030965 potassium + 0.02504 KDO(2)-lipid IV(A) with laurate + 0.37539 L-leucine + 0.28544 L-lysine + 0.1278 L-methionine + 0.0030965 magnesium + 0.0030965 Mn2+ + 0.0030965 Menaquinone 8 + 0.0030965 NAD+ + 0.0030965 NADP+ + 0.010648 phosphatidylethanolamine (dioctadecanoyl, n-C18:0) + 0.010648 Phosphatidylethanolamine (14-methyl-hexadecanoyl, anteiso-C17) + 0.010648 Phosphatidylethanolamine (15-methyl-hexadecanoyl, iso-C17) + 0.010648 Phosphatidylglycerol (dioctadecanoyl, n-C18:0) + 0.010648 Phosphatidylglycerol (14-methyl-hexadecanoyl, anteiso-C17) + 0.010648 Phosphatidylglycerol (15-methyl-hexadecanoyl, iso-C17) + 0.15452 L-phenylalanine + 0.0030965 Protoheme + 0.18435 L-proline + Protein biosynthesis + 0.0030965 Putrescine + 0.0030965 Pyridoxal 5-phosphate + 0.0030965 Ubiquinone-8 + 0.0030965 Riboflavin + RNA transcription + 0.17946 L-serine + 0.0030965 Siroheme + 0.0030965 sulfate + 0.0030965 Spermidine + 0.0030965 5,6,7,8-Tetrahydrofolate + 0.0030965 Thiamine diphosphate + 0.21107 L-threonine + 0.047202 L-tryptophan + 0.12068 L-tyrosine + 0.025011 Undecaprenyl diphosphate + 0.090832 UTP + 0.35223 L-valine + 0.0030965 Zinc -> 0.025011 Peptidoglycan polymer (n-1 subunits) + 40 ADP + 0.0030965 apoprotein + Produced biomass + 0.0030965 Cobinamide + 0.0030965 5,6-Dimethylbenzimidazole + 40 H+ + 39.9969 phosphate + 0.4846 Diphosphate | cytosol | - | - | -
FLVRx: flavin reductase (NAD) | H+ + NADH + Riboflavin -> NAD+ + Reduced riboflavin | cytosol | 1.5.1.36, 1.5.1.41 | BC42_RS20180 | -
FRDO: frdo | Reduced ferredoxin + NADP+ -> Oxidized ferredoxin + H+ + NADPH | cytosol | 1.18.1.2 | WP_000796310.1 or BC42_RS02480 or WP_001287049.1 | -
HYD4: hydrogen:ferredoxin oxidoreductase | Reduced ferredoxin -> Oxidized ferredoxin + Hydrogen | cytosol | 1.12.7.2 | - | -
HYD1pp: hydrogenase (ubiquinone-8: 2 protons), periplasmatic | Hydrogen [cytosol] + 2 H+ [cytosol] + Ubiquinone-8 [cytosol] -> 2 H+ [periplasm] + Ubiquinol-8 [cytosol] | several | - | - | -
HYD2pp: Hydrogenase (menaquinone8: 2 protons), periplasmatic | Hydrogen [cytosol] + 2 H+ [cytosol] + Menaquinone 8 [cytosol] -> 2 H+ [periplasm] + Menaquinol 8 [cytosol] | several | - | - | -
CYOmqpp: Cytochrome oxidase, proton pump (Menaquinol), periplasmatic | 4 H+ [cytosol] + Menaquinol 8 [cytosol] + 0.5 O2 [cytosol] -> H2O [cytosol] + 4 H+ [periplasm] + Menaquinone 8 [cytosol] | several | - | - | -
NADH10: NADH dehydrogenase (menaquinone-8 & 0 protons) | H+ + Menaquinone 8 + NADH -> Menaquinol 8 + NAD+ | cytosol | 1.6.5.3 | WP_001301763.1 or BC42_RS16690 | -
CYTBD2pp: cytochrome oxidase bd (menaquinol-8: 2 protons), periplasmatic | 2 H+ [cytosol] + Menaquinol 8 [cytosol] + 0.5 O2 [cytosol] -> H2O [cytosol] + 2 H+ [periplasm] + Menaquinone 8 [cytosol] | several | - | - | -
DMSOR1: Dimethyl sulfoxide reductase (Menaquinol 8) | Dimethyl sulfoxide + Menaquinol 8 -> Dimethyl sulfide + H2O + Menaquinone 8 | cytosol | 1.8.5.3 | (BC42_RS09025 or BC42_RS18365) and (BC42_RS18370 or BC42_RS09020) and (BC42_RS09015 or BC42_RS18375) | -
DMSORmqpp: Dimethyl sulfoxide reductase (Menaquinol), periplasmatic | Dimethyl sulfoxide [periplasm] + Menaquinol 8 [cytosol] -> Dimethyl sulfide [periplasm] + H2O [periplasm] + Menaquinone 8 [cytosol] | several | - | - | -
NO2rPmqpp: Ammonia-forming cytochrome c nitrite reductase, periplasmic (Menaquinol), periplasmatic | 2 H+ [periplasm] + 3 Menaquinol 8 [cytosol] + Nitrite [periplasm] -> 2 H2O [periplasm] + 3 Menaquinone 8 [cytosol] + Ammonium [periplasm] | several | - | - | -
NO3R2pp: Nitrate reductase (Menaquinol-8), periplasmatic | 2 H+ [cytosol] + Menaquinol 8 [cytosol] + Nitrate [cytosol] -> H2O [cytosol] + 2 H+ [periplasm] + Menaquinone 8 [cytosol] + Nitrite [cytosol] | several | - | - | -
NTRIR5: Cytochrome c nitrite reductase | 6 Ferricytochrome c + 2 H2O + Ammonium <-> 6 Ferrocytochrome C + 8 H+ + Nitrite | cytosol | 1.7.2.2 | BC42_RS01860 | -
NO3rPmqpp: Respiratory nitrate reductase, periplasmic (Menaquinol), periplasmatic | Menaquinol 8 [cytosol] + Nitrate [periplasm] -> H2O [periplasm] + Menaquinone 8 [cytosol] + Nitrite [periplasm] | several | - | - | -
NO2rPuqpp: Ammonia-forming cytochrome c nitrite reductase, periplasmic (Ubiquinol), periplasmatic | 2 H+ [periplasm] + Nitrite [periplasm] + 3 Ubiquinol-8 [cytosol] -> 2 H2O [periplasm] + Ammonium [periplasm] + 3 Ubiquinone-8 [cytosol] | several | - | - | -
TMAOR1: Trimethylamine N-oxide reductase (menaquinol 8) | H+ + Menaquinol 8 + Trimethylamine N-oxide -> H2O + Menaquinone 8 + trimethylamine | cytosol | 1.6.6.9 | (BC42_RS18370 or BC42_RS09020) and (BC42_RS18375 or BC42_RS09015) and (BC42_RS09025 or BC42_RS18365) | -
TMAOR1epp: Trimethylamine N-oxide reductase menaquinol 8 (extracellular) irreversible, periplasmatic | H+ [periplasm] + Menaquinol 8 [cytosol] + Trimethylamine N-oxide [periplasm] -> H2O [periplasm] + Menaquinone 8 [cytosol] + trimethylamine [periplasm] | several | - | - | -
TMAOR2epp: Trimethylamine N-oxide reductase demethylmenaquinol 8 (extracellular), periplasmatic | 2-Demethylmenaquinol 8 [cytosol] + H+ [periplasm] + Trimethylamine N-oxide [periplasm] <-> 2-Demethylmenaquinone 8 [cytosol] + H2O [periplasm] + trimethylamine [periplasm] | several | - | - | -
HYD3: Hydrogenase (Demethylmenaquinone-8: 2 protons) | 2-Demethylmenaquinone 8 + Hydrogen -> 2-Demethylmenaquinol 8 | cytosol | 1.12.99.6 | (BC42_RS07115 or BC42_RS17875) and (BC42_RS17880 or BC42_RS07100) | -
DMSOR2: Dimethyl sulfoxide reductase (Demethylmenaquinol 8) | 2-Demethylmenaquinol 8 + Dimethyl sulfoxide -> 2-Demethylmenaquinone 8 + Dimethyl sulfide + H2O | cytosol | 1.8.5.3 | (BC42_RS18365 or BC42_RS09025) and (BC42_RS09015 or BC42_RS18375) and (BC42_RS18370 or BC42_RS09020) | -
NADH9: NADH dehydrogenase (demethylmenaquinone-8 & 0 protons) | 2-Demethylmenaquinone 8 + H+ + NADH -> 2-Demethylmenaquinol 8 + NAD+ | cytosol | 1.6.5.3 | BC42_RS16690 or WP_001301763.1 | -
DMSORdmqpp: Dimethyl sulfoxide reductase (2-demethylmenaquinone), periplasmatic | 2-Demethylmenaquinol 8 [cytosol] + Dimethyl sulfoxide [periplasm] -> 2-Demethylmenaquinone 8 [cytosol] + Dimethyl sulfide [periplasm] + H2O [periplasm] | several | - | - | -
TMAOR2: Trimethylamine N-oxide reductase (demethylmenaquinol 8) | 2-Demethylmenaquinol 8 + H+ + Trimethylamine N-oxide -> 2-Demethylmenaquinone 8 + H2O + trimethylamine | cytosol | 1.6.6.9 | (BC42_RS09020 or BC42_RS18370) and (BC42_RS09015 or BC42_RS18375) and (BC42_RS18365 or BC42_RS09025) | -
NADH5: NADH dehydrogenase (ubiquinone-8 ) | H+ + NADH + Ubiquinone-8 -> NAD+ + Ubiquinol-8 | cytosol | 1.6.5.3 | BC42_RS16690 or WP_001301763.1 | -
NADH6pp: NADH dehydrogenase (ubiquinone-8 & 3.5 protons), periplasmatic | 4.5 H+ [cytosol] + NADH [cytosol] + Ubiquinone-8 [cytosol] -> 3.5 H+ [periplasm] + NAD+ [cytosol] + Ubiquinol-8 [cytosol] | several | - | - | -
NO3R1pp: Nitrate reductase (Ubiquinol-8), periplasmatic | 2 H+ [cytosol] + Nitrate [cytosol] + Ubiquinol-8 [cytosol] -> H2O [cytosol] + 2 H+ [periplasm] + Nitrite [cytosol] + Ubiquinone-8 [cytosol] | several | - | - | -
NO3rPuqpp: Respiratory nitrate reductase, periplasmic (Ubiquinol), periplasmatic | Nitrate [periplasm] + Ubiquinol-8 [cytosol] -> H2O [periplasm] + Nitrite [periplasm] + Ubiquinone-8 [cytosol] | several | - | - | -
SNG3PQOR: sn-glycerol 3-phosphate:quinone oxidoreductase | Glycerol 3-phosphate + Chinone <-> Dihydroxyacetone phosphate + Hydroquinone | cytosol | - | WP_000448121.1 | -

Genes: BC42_RS09025, BC42_RS18365, BC42_RS18370, BC42_RS09020, BC42_RS09015, BC42_RS18375, WP_000055981.1, BC42_RS18180, BC42_RS18840, BC42_RS20180, WP_000796310.1, BC42_RS02480, WP_001287049.1, BC42_RS07115, BC42_RS17875, BC42_RS17880, BC42_RS07100, WP_001301763.1, BC42_RS16690, BC42_RS01860, WP_000448121.1